One subsystem of 36834.0 (lanl/friendlyNets), a genome-scale metabolic model of Clostridium celatum: 3 reactions and 1 gene.
The model file names no subsystems; reactions are grouped by the subsystem or pathway that their identifiers have in BiGG, VMH, KEGG or MetaCyc, so a group may be only a fragment of its pathway.

1. L-Isoleucine:2-oxoglutarate aminotransferase, EC 2.6.1.42
   L-Isoleucine + 2-Oxoglutarate ⇌ 3MOP + L-Glutamate  (cytosol)
   Genes: MCE9656022.1

2. L-Valine:2-oxoglutarate aminotransferase, EC 2.6.1.42, 2.6.1.6
   L-Valine + 2-Oxoglutarate ⇌ L-Glutamate + 3-Methyl-2-oxobutanoate  (cytosol)
   Genes: MCE9656022.1

3. L-Leucine:2-oxoglutarate aminotransferase, EC 2.6.1.42, 2.6.1.6, 2.6.1.67
   2-Oxoglutarate + L-Leucine ⇌ 4MOP + L-Glutamate  (cytosol)
   Genes: MCE9656022.1

Subsystem: Valine, leucine and isoleucine degradation